A KEGG organism pathway
Organism: Leishmania mexicana (Eukaryotes > Protists > Euglenozoa > Kinetoplasts)
Genes are placed on KEGG's reference pathway by orthology. The organism may not use every step.
Only part of this genome's gene assignments is listed here.

## Reaction sequence 1
(1) beta-D-Glucose 6-phosphate <=> D-Glucono-1,5-lactone 6-phosphate. beta-D-Glucose 6-phosphate + NADP+ <=> D-Glucono-1,5-lactone 6-phosphate + NADPH + H+ (R02736, EC 1.1.1.363, 1.1.1.49). Catalysed by glucose-6-phosphate 1-dehydrogenase: LMXM_33_0080. Alternatively: beta-D-Glucose 6-phosphate + NAD+ <=> D-Glucono-1,5-lactone 6-phosphate + NADH + H+ (R10907, EC 1.1.1.363). Catalysed by glucose-6-phosphate 1-dehydrogenase: LMXM_33_0080.
(2) D-Glucono-1,5-lactone 6-phosphate <=> 6-Phospho-D-gluconate. D-Glucono-1,5-lactone 6-phosphate + H2O <=> 6-Phospho-D-gluconate (R02035, EC 3.1.1.31). Catalysed by 6-phosphogluconolactonase: LMXM_26_2700.
(3) 6-Phospho-D-gluconate <=> D-Ribulose 5-phosphate. 6-Phospho-D-gluconate + NADP+ <=> D-Ribulose 5-phosphate + CO2 + NADPH + H+ (R01528, EC 1.1.1.44). Catalysed by 6-phosphogluconate dehydrogenase: LMXM_34_3340. Alternatively: 6-Phospho-D-gluconate + NAD+ <=> D-Ribulose 5-phosphate + CO2 + NADH + H+ (R10221, EC 1.1.1.343). Catalysed by 6-phosphogluconate dehydrogenase: LMXM_34_3340.
(4) D-Ribulose 5-phosphate <=> D-Xylulose 5-phosphate (R01529, EC 5.1.3.1). Catalysed by ribulose-phosphate 3-epimerase: LMXM_32_1570.
(5) From the product of step 3: D-Ribulose 5-phosphate <=> D-Ribose 5-phosphate. D-Ribose 5-phosphate <=> D-Ribulose 5-phosphate (R01056, EC 5.3.1.6). Catalysed by ribose 5-phosphate isomerase B: LMXM_28_1970.
(6) D-Ribose 5-phosphate + D-Xylulose 5-phosphate <=> Sedoheptulose 7-phosphate + D-Glyceraldehyde 3-phosphate. Sedoheptulose 7-phosphate + D-Glyceraldehyde 3-phosphate <=> D-Ribose 5-phosphate + D-Xylulose 5-phosphate (R01641, EC 2.2.1.1). Catalysed by transketolase: LMXM_24_2060.
(7) Sedoheptulose 7-phosphate + D-Glyceraldehyde 3-phosphate <=> D-Erythrose 4-phosphate + D-Fructose 6-phosphate (R08575, EC 2.2.1.2). Catalysed by transaldolase: LMXM_16_0760.
(8) D-Erythrose 4-phosphate + D-Xylulose 5-phosphate <=> D-Fructose 6-phosphate + D-Glyceraldehyde 3-phosphate. D-Fructose 6-phosphate + D-Glyceraldehyde 3-phosphate <=> D-Erythrose 4-phosphate + D-Xylulose 5-phosphate (R01067, EC 2.2.1.1). Catalysed by transketolase: LMXM_24_2060.
(9) D-Fructose 6-phosphate <=> alpha-D-Glucose 6-phosphate. alpha-D-Glucose 6-phosphate <=> D-Fructose 6-phosphate (R13199, EC 5.3.1.9). Catalysed by glucose-6-phosphate isomerase: LMXM_12_0530.
(10) alpha-D-Glucose 6-phosphate <=> beta-D-Glucose 6-phosphate (R02739, EC 5.1.3.15, 5.3.1.9). Catalysed by glucose-6-phosphate 1-epimerase: LMXM_33_3380; glucose-6-phosphate isomerase: LMXM_12_0530.

## Reaction sequence 2 (genes listed for only part of it)
(1) CO2 + D-Ribulose 1,5-bisphosphate <=> 3-Phospho-D-glycerate. Reaction R00024.
(2) 3-Phospho-D-glycerate <=> 3-Phospho-D-glyceroyl phosphate. ATP + 3-Phospho-D-glycerate <=> ADP + 3-Phospho-D-glyceroyl phosphate (R01512, EC 2.7.2.3). Catalysed by phosphoglycerate kinase: LMXM_20_0100, LMXM_20_0110, LMXM_29_3380.
(3) 3-Phospho-D-glyceroyl phosphate <=> D-Glyceraldehyde 3-phosphate. D-Glyceraldehyde 3-phosphate + Orthophosphate + NAD+ <=> 3-Phospho-D-glyceroyl phosphate + NADH + H+ (R01061, EC 1.2.1.12). Catalysed by glyceraldehyde 3-phosphate dehydrogenase (phosphorylating): LMXM_29_2980, LMXM_34_4750, LMXM_36_2350.
(4) D-Glyceraldehyde 3-phosphate <=> Glycerone phosphate (R01015, EC 5.3.1.1). Catalysed by triosephosphate isomerase (TIM): LMXM_24_0850.
(5) D-Glyceraldehyde 3-phosphate + Glycerone phosphate <=> D-Fructose 1,6-bisphosphate. D-Fructose 1,6-bisphosphate <=> Glycerone phosphate + D-Glyceraldehyde 3-phosphate (R01068, EC 4.1.2.13). Catalysed by fructose-bisphosphate aldolase, class I: LMXM_36_1260.
(6) D-Fructose 1,6-bisphosphate <=> D-Fructose 6-phosphate. D-Fructose 1,6-bisphosphate + H2O <=> D-Fructose 6-phosphate + Orthophosphate (R00762, EC 3.1.3.11). Catalysed by fructose-1,6-bisphosphatase I: LMXM_04_1160.
(7) D-Fructose 6-phosphate + D-Glyceraldehyde 3-phosphate <=> D-Erythrose 4-phosphate + D-Xylulose 5-phosphate. Reaction R01067 (LMXM_24_2060), as in step 8 of reaction sequence 1.
(8) D-Erythrose 4-phosphate + Glycerone phosphate <=> Sedoheptulose 1,7-bisphosphate. Sedoheptulose 1,7-bisphosphate <=> Glycerone phosphate + D-Erythrose 4-phosphate (R01829, EC 4.1.2.13). Catalysed by fructose-bisphosphate aldolase, class I: LMXM_36_1260.
(9) From the product of step 7: D-Erythrose 4-phosphate + D-Fructose 6-phosphate <=> Sedoheptulose 7-phosphate + D-Glyceraldehyde 3-phosphate. Reaction R08575 (LMXM_16_0760), as in step 7 of reaction sequence 1.
(10) From the product of step 8: Sedoheptulose 1,7-bisphosphate <=> Sedoheptulose 7-phosphate. Reaction R01845.
(11) Sedoheptulose 7-phosphate + D-Glyceraldehyde 3-phosphate <=> D-Ribose 5-phosphate + D-Xylulose 5-phosphate. Reaction R01641 (LMXM_24_2060), as in step 6 of reaction sequence 1.
(12) D-Ribose 5-phosphate <=> D-Ribulose 5-phosphate. Reaction R01056 (LMXM_28_1970), as in step 5 of reaction sequence 1.
(13) From the product of step 11: D-Xylulose 5-phosphate <=> D-Ribulose 5-phosphate. Reaction R01529 (LMXM_32_1570), as in step 4 of reaction sequence 1.
(14) D-Ribulose 5-phosphate <=> D-Ribulose 1,5-bisphosphate. Reaction R01523.

## Reaction sequence 3 (genes listed for only part of it)
(1) Phosphoenolpyruvate <=> Oxaloacetate. Reaction R00345.
(2) Oxaloacetate <=> L-Aspartate. L-Aspartate + 2-Oxoglutarate <=> Oxaloacetate + L-Glutamate (R00355, EC 2.6.1.1). Catalysed by aspartate aminotransferase, cytoplasmic: LMXM_34_0820; aspartate aminotransferase, mitochondrial: LMXM_24_0370.
(3) L-Aspartate <=> Oxaloacetate. Reaction R00355 (LMXM_34_0820, LMXM_24_0370), as in step 2 of reaction sequence 3.
(4) Oxaloacetate <=> (S)-Malate. (S)-Malate + NAD+ <=> Oxaloacetate + NADH + H+ (R00342, EC 1.1.1.37). Catalysed by malate dehydrogenase: LMXM_28_2860; malate dehydrogenase: LMXM_19_0710, LMXM_33_0130, LMXM_33_0140, LMXM_33_0150, LMXM_33_0160.
(5) (S)-Malate <=> Pyruvate. Reaction R00214.
(6) Pyruvate <=> L-Alanine. L-Alanine + 2-Oxoglutarate <=> Pyruvate + L-Glutamate (R00258, EC 2.6.1.2). Catalysed by alanine transaminase: LMXM_12_0630.
(7) L-Alanine <=> Pyruvate. Reaction R00258 (LMXM_12_0630), as in step 6 of reaction sequence 3.
(8) Pyruvate <=> Phosphoenolpyruvate. ATP + Pyruvate + Orthophosphate <=> AMP + Phosphoenolpyruvate + Diphosphate (R00206, EC 2.7.9.1). Catalysed by pyruvate, orthophosphate dikinase: LMXM_11_1000.

## Further reactions
  Acetyl-CoA <=> Malonyl-CoA. ATP + Acetyl-CoA + HCO3- <=> ADP + Orthophosphate + Malonyl-CoA (R00742, EC 6.4.1.2). Catalysed by acetyl-CoA carboxylase / biotin carboxylase 1: LMXM_30_2970.
  3-Hydroxypropionyl-CoA <=> Propenoyl-CoA. 3-Hydroxypropionyl-CoA <=> Propenoyl-CoA + H2O (R03045, EC 4.2.1.17). Catalysed by enoyl-CoA hydratase: LMXM_08_29_2310.
  Propanoyl-CoA <=> (S)-Methylmalonyl-CoA. ATP + Propanoyl-CoA + HCO3- <=> ADP + Orthophosphate + (S)-Methylmalonyl-CoA (R01859, EC 6.4.1.3). Catalysed by propionyl-CoA carboxylase alpha subunit: LMXM_01_0050; propionyl-CoA carboxylase beta subunit: LMXM_28_0490.
  (S)-Methylmalonyl-CoA <=> (R)-Methylmalonyl-CoA. (R)-Methylmalonyl-CoA <=> (S)-Methylmalonyl-CoA (R02765, EC 5.1.99.1). Catalysed by methylmalonyl-CoA/ethylmalonyl-CoA epimerase: LMXM_26_0020.
  (R)-Methylmalonyl-CoA <=> Succinyl-CoA (R00833, EC 5.4.99.2). Catalysed by methylmalonyl-CoA mutase: LMXM_27_0300.
  Succinate <=> Fumarate. Quinone + Succinate <=> Hydroquinone + Fumarate (R02164, EC 1.3.5.1). Catalysed by succinate dehydrogenase (ubiquinone) flavoprotein subunit: LMXM_24_1630; succinate dehydrogenase (ubiquinone) iron-sulfur subunit: LMXM_15_0990.
  Fumarate <=> (S)-Malate. (S)-Malate <=> Fumarate + H2O (R01082, EC 4.2.1.2). Catalysed by fumarate hydratase, class I: LMXM_24_0320.
  Crotonoyl-CoA <=> (S)-3-Hydroxybutanoyl-CoA. (S)-3-Hydroxybutanoyl-CoA <=> Crotonoyl-CoA + H2O (R03026, EC 4.2.1.17). Catalysed by enoyl-CoA hydratase: LMXM_08_29_2310.
  (S)-3-Hydroxybutanoyl-CoA <=> Acetoacetyl-CoA. (S)-3-Hydroxybutanoyl-CoA + NAD+ <=> Acetoacetyl-CoA + NADH + H+ (R01975, EC 1.1.1.35). Catalysed by 3-hydroxyacyl-CoA dehydrogenase: LMXM_36_1140.
  Acetoacetyl-CoA <=> Acetyl-CoA. 2 Acetyl-CoA <=> CoA + Acetoacetyl-CoA (R00238, EC 2.3.1.16). Catalysed by acetyl-CoA acyltransferase: LMXM_23_0690, LMXM_30_1630, LMXM_30_1640.
  2-Oxoglutarate <=> Isocitrate. Isocitrate + NADP+ <=> 2-Oxoglutarate + CO2 + NADPH + H+ (R00267, EC 1.1.1.42). Catalysed by isocitrate dehydrogenase: LMXM_10_0290, LMXM_32_2550.
  Isocitrate <=> cis-Aconitate. Isocitrate <=> cis-Aconitate + H2O (R01900, EC 4.2.1.3). Catalysed by aconitate hydratase: LMXM_18_0510.
  cis-Aconitate <=> Citrate. Citrate <=> cis-Aconitate + H2O (R01325, EC 4.2.1.3). Catalysed by aconitate hydratase: LMXM_18_0510.
  (2S)-Ethylmalonyl-CoA <=> (2R)-Ethylmalonyl-CoA (R09979, EC 5.1.99.1). Catalysed by methylmalonyl-CoA/ethylmalonyl-CoA epimerase: LMXM_26_0020.
  Oxaloacetate + Acetyl-CoA <=> Citrate. Citrate + CoA <=> Acetyl-CoA + H2O + Oxaloacetate (R00351, EC 2.3.3.1). Catalysed by citrate synthase: LMXM_18_0670, LMXM_18_0680.
  Isocitrate <=> Oxalosuccinate. Isocitrate + NADP+ <=> Oxalosuccinate + NADPH + H+ (R01899, EC 1.1.1.42). Catalysed by isocitrate dehydrogenase: LMXM_10_0290, LMXM_32_2550.
  Oxalosuccinate <=> 2-Oxoglutarate. Oxalosuccinate <=> 2-Oxoglutarate + CO2 (R00268, EC 1.1.1.42). Catalysed by isocitrate dehydrogenase: LMXM_10_0290, LMXM_32_2550.
  2-Oxoglutarate <=> L-Glutamate. L-Glutamate + NADP+ + H2O <=> 2-Oxoglutarate + Ammonia + NADPH + H+ (R00248, EC 1.4.1.4). Catalysed by glutamate dehydrogenase (NADP+): LMXM_28_2910.
  5-Oxopentanoate <=> Glutarate. 5-Oxopentanoate + NAD+ + H2O <=> Glutarate + NADH + H+ (R02401, EC 1.2.1.20). Catalysed by succinate-semialdehyde dehydrogenase / glutarate-semialdehyde dehydrogenase: LMXM_36_1760.
  Glycine <=> L-Serine. 5,10-Methylenetetrahydrofolate + Glycine + H2O <=> Tetrahydrofolate + L-Serine (R00945, EC 2.1.2.1). Catalysed by glycine hydroxymethyltransferase: LMXM_14_1320, LMXM_28_2370.
  2-Phospho-D-glycerate <=> Phosphoenolpyruvate. 2-Phospho-D-glycerate <=> Phosphoenolpyruvate + H2O (R00658, EC 4.2.1.11). Catalysed by enolase 1/2/3: LMXM_14_1160, LMXM_31_3760.
  5-Carboxy-2-pentenoyl-CoA <=> (3S)-3-Hydroxyadipyl-CoA. 5-Carboxy-2-pentenoyl-CoA + H2O <=> (3S)-3-Hydroxyadipyl-CoA (R06942, EC 4.2.1.17). Catalysed by enoyl-CoA hydratase: LMXM_08_29_2310.
  (3S)-3-Hydroxyadipyl-CoA <=> 3-Oxoadipyl-CoA. (3S)-3-Hydroxyadipyl-CoA + NAD+ <=> 3-Oxoadipyl-CoA + NADH + H+ (R06941, EC 1.1.1.35). Catalysed by 3-hydroxyacyl-CoA dehydrogenase: LMXM_36_1140.
  3-Oxoadipyl-CoA <=> Succinyl-CoA. Succinyl-CoA + Acetyl-CoA <=> CoA + 3-Oxoadipyl-CoA (R00829, EC 2.3.1.16). Catalysed by acetyl-CoA acyltransferase: LMXM_23_0690, LMXM_30_1630, LMXM_30_1640.
  Acetate <=> Acetyl-CoA. ATP + Acetate + CoA <=> AMP + Diphosphate + Acetyl-CoA (R00235, EC 6.2.1.1). Catalysed by acetyl-CoA synthetase: LMXM_23_0540, LMXM_23_0710.
  Formate + Tetrahydrofolate <=> 10-Formyltetrahydrofolate. Tetrahydrofolate + Formate + ATP <=> ADP + Orthophosphate + 10-Formyltetrahydrofolate (R00943, EC 6.3.4.3). Catalysed by methylenetetrahydrofolate dehydrogenase (NADP+) / methenyltetrahydrofolate cyclohydrolase / formyltetrahydrofolate synthetase: LMXM_29_2600.
  10-Formyltetrahydrofolate <=> 5,10-Methenyltetrahydrofolate. 5,10-Methenyltetrahydrofolate + H2O <=> 10-Formyltetrahydrofolate + H+ (R01655, EC 3.5.4.9). Catalysed by methylenetetrahydrofolate dehydrogenase (NADP+) / methenyltetrahydrofolate cyclohydrolase / formyltetrahydrofolate synthetase: LMXM_29_2600; methylenetetrahydrofolate dehydrogenase (NADP+) / methenyltetrahydrofolate cyclohydrolase: LMXM_26_0320.
  5,10-Methenyltetrahydrofolate <=> 5,10-Methylenetetrahydrofolate. 5,10-Methylenetetrahydrofolate + NADP+ <=> 5,10-Methenyltetrahydrofolate + NADPH (R01220, EC 1.5.1.5). Catalysed by methylenetetrahydrofolate dehydrogenase (NADP+) / methenyltetrahydrofolate cyclohydrolase / formyltetrahydrofolate synthetase: LMXM_29_2600; methylenetetrahydrofolate dehydrogenase (NADP+) / methenyltetrahydrofolate cyclohydrolase: LMXM_26_0320.
  5,10-Methylenetetrahydrofolate <=> 5-Methyltetrahydrofolate. 5-Methyltetrahydrofolate + NAD+ <=> 5,10-Methylenetetrahydrofolate + NADH + H+ (R07168, EC 1.5.1.20). Catalysed by methylenetetrahydrofolate reductase [NAD(P)H]: LMXM_36_6390.
  (2R)-3-Sulfolactate <=> 3-Sulfopyruvate. (2R)-3-Sulfolactate + NAD+ <=> 3-Sulfopyruvate + NADH + H+ (R07136, EC 1.1.1.37). Catalysed by malate dehydrogenase: LMXM_28_2860; malate dehydrogenase: LMXM_19_0710, LMXM_33_0130, LMXM_33_0140, LMXM_33_0150, LMXM_33_0160.
  Glycerone <=> Glycerone phosphate. ATP + Glycerone <=> ADP + Glycerone phosphate (R01011, EC 2.7.1.29). Catalysed by triose/dihydroxyacetone kinase / FAD-AMP lyase (cyclizing): LMXM_10_0420.
  D-Fructose 6-phosphate <=> D-Fructose 1,6-bisphosphate. ATP + D-Fructose 6-phosphate <=> ADP + D-Fructose 1,6-bisphosphate (R00756, EC 2.7.1.11). Catalysed by 6-phosphofructokinase 1: LMXM_08_29_2510.
  Oxaloacetate <=> Phosphoenolpyruvate. ATP + Oxaloacetate <=> ADP + Phosphoenolpyruvate + CO2 (R00341, EC 4.1.1.49). Catalysed by phosphoenolpyruvate carboxykinase (ATP): LMXM_27_1805, LMXM_27_1807, LMXM_27_1810.
  Acetaldehyde <=> Acetate. Acetaldehyde + NAD+ + H2O <=> Acetate + NADH + H+ (R00710, EC 1.2.1.3). Catalysed by aldehyde dehydrogenase (NAD+): LMXM_25_1120, LMXM_29_2900.
  Succinate <=> Succinyl-CoA. ITP + Succinate + CoA <=> IDP + Orthophosphate + Succinyl-CoA (R00727, EC 6.2.1.4). Catalysed by succinyl-CoA synthetase alpha subunit: LMXM_25_2130, LMXM_25_2140; succinyl-CoA synthetase beta subunit: LMXM_36_2950.
  Pyruvate <=> Phosphoenolpyruvate. ATP + Pyruvate <=> ADP + Phosphoenolpyruvate (R00200, EC 2.7.1.40). Catalysed by pyruvate kinase: LMXM_34_0020, LMXM_34_0030.
  Pyruvate <=> Acetyl-CoA. Pyruvate + CoA + NAD+ <=> Acetyl-CoA + CO2 + NADH + H+ (R00209, EC 1.2.1.104). Catalysed by pyruvate dehydrogenase E1 component subunit alpha: LMXM_18_1380; pyruvate dehydrogenase E1 component subunit beta: LMXM_25_1710; dihydrolipoyl dehydrogenase: LMXM_08_29_1830, LMXM_30_2640, LMXM_30_2650, LMXM_31_3310; pyruvate dehydrogenase E2 component (dihydrolipoyllysine-residue acetyltransferase): LMXM_21_0550, LMXM_36_2660.
  Pyruvate + Succinate semialdehyde <=> 2,4-Dihydroxyhept-2-enedioate. Succinate semialdehyde + Pyruvate <=> 2,4-Dihydroxyhept-2-enedioate (R01647, EC 4.1.2.52). Catalysed by 4-hydroxy-2-oxoheptanedioate aldolase: LMXM_25_2010.
  Succinate semialdehyde <=> Succinate. Succinate semialdehyde + NAD+ + H2O <=> Succinate + NADH + H+ (R00713, EC 1.2.1.16). Catalysed by succinate-semialdehyde dehydrogenase / glutarate-semialdehyde dehydrogenase: LMXM_36_1760.
  Succinate semialdehyde <=> Succinate. Succinate semialdehyde + NADP+ + H2O <=> Succinate + NADPH + H+ (R00714, EC 1.2.1.16, 1.2.1.79). Catalysed by succinate-semialdehyde dehydrogenase / glutarate-semialdehyde dehydrogenase: LMXM_36_1760.
  L-Glutamate <=> 2-Oxoglutarate. L-Glutamate + NAD+ + H2O <=> 2-Oxoglutarate + Ammonia + NADH + H+ (R00243, EC 1.4.1.2). Catalysed by glutamate dehydrogenase: LMXM_15_1010.
  2-Oxoglutarate <=> Succinyl-CoA. 2-Oxoglutarate + CoA + NAD+ <=> Succinyl-CoA + CO2 + NADH + H+ (R08549, EC 1.2.1.105). Catalysed by 2-oxoglutarate dehydrogenase E1 component: LMXM_27_0880, LMXM_36_3470; dihydrolipoyl dehydrogenase: LMXM_08_29_1830, LMXM_30_2640, LMXM_30_2650, LMXM_31_3310; 2-oxoglutarate dehydrogenase E2 component (dihydrolipoamide succinyltransferase): LMXM_28_2420.
  L-Glutamate <=> L-Glutamyl-tRNA(Glu). tRNA(Glu) + L-Glutamate + ATP <=> L-Glutamyl-tRNA(Glu) + Diphosphate + AMP (R05578, EC 6.1.1.17). Catalysed by glutamyl-tRNA synthetase: LMXM_29_3240.
  3-Phospho-D-glycerate <=> 3-Phosphonooxypyruvate. 3-Phospho-D-glycerate + NAD+ <=> 3-Phosphonooxypyruvate + NADH + H+ (R01513, EC 1.1.1.95). Catalysed by D-3-phosphoglycerate dehydrogenase / 2-oxoglutarate reductase: LMXM_03_0030.
  D-Ribose 5-phosphate <=> 5-Phospho-alpha-D-ribose 1-diphosphate. ATP + D-Ribose 5-phosphate <=> AMP + 5-Phospho-alpha-D-ribose 1-diphosphate (R01049, EC 2.7.6.1). Catalysed by ribose-phosphate pyrophosphokinase: LMXM_08_0510, LMXM_08_1130, LMXM_32_1930, LMXM_36_5390.
  L-Serine <=> O-Acetyl-L-serine. L-Serine + Acetyl-CoA <=> O-Acetyl-L-serine + CoA (R00586, EC 2.3.1.30). Catalysed by serine O-acetyltransferase: LMXM_33_2850.
  Hydrogen sulfide + O-Acetyl-L-serine <=> Acetate + L-Cysteine. O-Acetyl-L-serine + Hydrogen sulfide <=> L-Cysteine + Acetate (R00897, EC 2.5.1.47). Catalysed by cysteine synthase: LMXM_36_3590.
  L-Serine <=> 5,10-Methylenetetrahydromethanopterin. L-Serine + 5,6,7,8-Tetrahydromethanopterin <=> 5,10-Methylenetetrahydromethanopterin + Glycine + H2O (R09099, EC 2.1.2.1). Catalysed by glycine hydroxymethyltransferase: LMXM_14_1320, LMXM_28_2370.
  2-Phospho-D-glycerate <=> 3-Phospho-D-glycerate (R01518, EC 5.4.2.12). Catalysed by 2,3-bisphosphoglycerate-independent phosphoglycerate mutase: LMXM_36_6650.
  alpha-D-Glucose 6-phosphate <=> beta-D-Fructose 6-phosphate (R02740, EC 5.3.1.9). Catalysed by glucose-6-phosphate isomerase: LMXM_12_0530.
  5-Methyltetrahydrofolate <=> 5,10-Methylenetetrahydrofolate. 5-Methyltetrahydrofolate + NADP+ <=> 5,10-Methylenetetrahydrofolate + NADPH + H+ (R01224, EC 1.5.1.20). Catalysed by methylenetetrahydrofolate reductase [NAD(P)H]: LMXM_36_6390.
  3-Oxopimeloyl-CoA <=> Glutaryl-CoA. 3-Oxopimeloyl-CoA + CoA <=> Glutaryl-CoA + Acetyl-CoA (R05586, EC 2.3.1.16). Catalysed by acetyl-CoA acyltransferase: LMXM_23_0690, LMXM_30_1630, LMXM_30_1640.
  Ammonia <=> L-Glutamine. ATP + L-Glutamate + Ammonia <=> ADP + Orthophosphate + L-Glutamine (R00253, EC 6.3.1.2). Catalysed by glutamine synthetase: LMXM_06_0370.
  Thiosulfate <=> Sulfite. Thiosulfate + Cyanide ion <=> Sulfite + Thiocyanate (R01931, EC 2.8.1.1). Catalysed by thiosulfate/3-mercaptopyruvate sulfurtransferase: LMXM_05_0970.
  D-Glucose 1-phosphate <=> UDP-glucose. UTP + D-Glucose 1-phosphate <=> Diphosphate + UDP-glucose (R00289, EC 2.7.7.64, 2.7.7.9). Catalysed by UTP--glucose-1-phosphate uridylyltransferase: LMXM_18_0990; UDP-sugar pyrophosphorylase: LMXM_17_1160.
  Ethanol <=> Acetaldehyde. Ethanol + NADP+ <=> Acetaldehyde + NADPH + H+ (R00746, EC 1.1.1.2). Catalysed by alcohol dehydrogenase (NADP+): LMXM_27_2410.
  D-Fructose 1-phosphate <=> Glycerone phosphate. D-Fructose 1-phosphate <=> Glycerone phosphate + D-Glyceraldehyde (R02568, EC 4.1.2.13). Catalysed by fructose-bisphosphate aldolase, class I: LMXM_36_1260.
  alpha-D-Glucose <=> beta-D-Glucose (R01602, EC 5.1.3.3). Catalysed by aldose 1-epimerase: LMXM_23_0430, LMXM_34_0970, LMXM_34_0980.
  beta-D-Glucose <=> beta-D-Glucose 6-phosphate. ATP + beta-D-Glucose <=> ADP + beta-D-Glucose 6-phosphate (R01600, EC 2.7.1.1, 2.7.1.2). Catalysed by hexokinase: LMXM_21_0240, LMXM_21_0250; glucokinase: LMXM_36_2320.
  alpha-D-Glucose <=> alpha-D-Glucose 6-phosphate. ATP + alpha-D-Glucose <=> ADP + alpha-D-Glucose 6-phosphate (R01786, EC 2.7.1.1, 2.7.1.2). Catalysed by hexokinase: LMXM_21_0240, LMXM_21_0250; glucokinase: LMXM_36_2320.
  D-Glucose 1-phosphate <=> alpha-D-Glucose 6-phosphate (R00959, EC 5.4.2.2). Catalysed by phosphoglucomutase: LMXM_21_0640, LMXM_33_3780.
  Benzoyl phosphate <=> Benzoate. Benzoyl phosphate + H2O <=> Benzoate + Orthophosphate (R01421, EC 3.6.1.7). Catalysed by acylphosphatase: LMXM_25_1960.
  D-Glucuronate 1-phosphate <=> UDP-glucuronate. UTP + D-Glucuronate 1-phosphate <=> Diphosphate + UDP-glucuronate (R01381, EC 2.7.7.64). Catalysed by UDP-sugar pyrophosphorylase: LMXM_17_1160.
  L-Homoserine <=> O-Phospho-L-homoserine. ATP + L-Homoserine <=> ADP + O-Phospho-L-homoserine (R01771, EC 2.7.1.39). Catalysed by homoserine kinase: LMXM_29_3080.
  O-Phospho-L-homoserine <=> L-Threonine. O-Phospho-L-homoserine + H2O <=> L-Threonine + Orthophosphate (R01466, EC 4.2.3.1). Catalysed by threonine synthase: LMXM_14_0350.
  L-Threonine <=> Glycine. L-Threonine <=> Glycine + Acetaldehyde (R00751, EC 4.1.2.48). Catalysed by threonine aldolase: LMXM_01_0480.
  L-Homoserine <=> L-Aspartate 4-semialdehyde. L-Homoserine + NAD+ <=> L-Aspartate 4-semialdehyde + NADH + H+ (R01773, EC 1.1.1.3). Catalysed by homoserine dehydrogenase: LMXM_07_0260.
  L-Homoserine <=> L-Aspartate 4-semialdehyde. L-Homoserine + NADP+ <=> L-Aspartate 4-semialdehyde + NADPH + H+ (R01775, EC 1.1.1.3). Catalysed by homoserine dehydrogenase: LMXM_07_0260.
  6-Hydroxyhexanoic acid <=> Adipate semialdehyde. 6-Hydroxyhexanoic acid + NADP+ <=> Adipate semialdehyde + NADPH + H+ (R05231, EC 1.1.1.2). Catalysed by alcohol dehydrogenase (NADP+): LMXM_27_2410.
  D-Allose 6-phosphate <=> D-Allulose 6-phosphate (R09030, EC 5.3.1.6). Catalysed by ribose 5-phosphate isomerase B: LMXM_28_1970.
  7-Methyl-3-oxo-6-octenoyl-CoA <=> 5-Methylhex-4-enoyl-CoA + Acetyl-CoA. 7-Methyl-3-oxo-6-octenoyl-CoA + CoA <=> 5-Methylhex-4-enoyl-CoA + Acetyl-CoA (R08091, EC 2.3.1.16). Catalysed by acetyl-CoA acyltransferase: LMXM_23_0690, LMXM_30_1630, LMXM_30_1640.
  3-Hydroxy-5-methylhex-4-enoyl-CoA <=> 5-Methyl-3-oxo-4-hexenoyl-CoA. 3-Hydroxy-5-methylhex-4-enoyl-CoA + NAD+ <=> 5-Methyl-3-oxo-4-hexenoyl-CoA + NADH + H+ (R08094, EC 1.1.1.35). Catalysed by 3-hydroxyacyl-CoA dehydrogenase: LMXM_36_1140.
  5-Methyl-3-oxo-4-hexenoyl-CoA <=> 3-Methylcrotonyl-CoA. 5-Methyl-3-oxo-4-hexenoyl-CoA + CoA <=> 3-Methylcrotonyl-CoA + Acetyl-CoA (R08095, EC 2.3.1.16). Catalysed by acetyl-CoA acyltransferase: LMXM_23_0690, LMXM_30_1630, LMXM_30_1640.
  Chloroacetaldehyde <=> Chloroacetic acid. Chloroacetaldehyde + NAD+ + H2O <=> Chloroacetic acid + NADH + H+ (R05286, EC 1.2.1.3). Catalysed by aldehyde dehydrogenase (NAD+): LMXM_25_1120, LMXM_29_2900.
  trans-3-Chloroallyl aldehyde <=> trans-3-Chloroacrylic acid. trans-3-Chloroallyl aldehyde + H2O <=> trans-3-Chloroacrylic acid + 2 H+ (R05237, EC 1.2.1.3). Catalysed by aldehyde dehydrogenase (NAD+): LMXM_25_1120, LMXM_29_2900.
  cis-3-Chloroallyl aldehyde <=> cis-3-Chloroacrylic acid. cis-3-Chloroallyl aldehyde + H2O <=> cis-3-Chloroacrylic acid + 2 H+ (R05238, EC 1.2.1.3). Catalysed by aldehyde dehydrogenase (NAD+): LMXM_25_1120, LMXM_29_2900.
  Benzoylacetyl-CoA <=> Benzoyl-CoA. Benzoylacetyl-CoA + CoA <=> Benzoyl-CoA + Acetyl-CoA (R05506, EC 2.3.1.16). Catalysed by acetyl-CoA acyltransferase: LMXM_23_0690, LMXM_30_1630, LMXM_30_1640.
  3,24-Dioxocholest-4-en-26-oyl-CoA <=> 3-Oxochol-4-en-24-oyl-CoA. 3,24-Dioxocholest-4-en-26-oyl-CoA + CoA <=> 3-Oxochol-4-en-24-oyl-CoA + Propanoyl-CoA (R13467, EC 2.3.1.16). Catalysed by acetyl-CoA acyltransferase: LMXM_23_0690, LMXM_30_1630, LMXM_30_1640.
  3,22-Dioxochol-4-en-24-oyl-CoA <=> 3-Oxopregnene-20-carboxyl-CoA. 3,22-Dioxochol-4-en-24-oyl-CoA + CoA <=> 3-Oxopregnene-20-carboxyl-CoA + Acetyl-CoA (R13471, EC 2.3.1.16). Catalysed by acetyl-CoA acyltransferase: LMXM_23_0690, LMXM_30_1630, LMXM_30_1640.
  3-[(3aS,4S,5R,7aS)-5-Hydroxy-7a-methyl-1-oxooctahydro-1H-inden-4-yl]-3-oxopropanoyl-CoA <=> (3aS,4S,5R,7aS)-5-Hydroxy-7a-methyl-1-oxooctahydro-1H-indene-4-carboxyl-CoA + Acetyl-CoA. 3-[(3aS,4S,5R,7aS)-5-Hydroxy-7a-methyl-1-oxooctahydro-1H-inden-4-yl]-3-oxopropanoyl-CoA + CoA <=> (3aS,4S,5R,7aS)-5-Hydroxy-7a-methyl-1-oxooctahydro-1H-indene-4-carboxyl-CoA + Acetyl-CoA (R13479, EC 2.3.1.16). Catalysed by acetyl-CoA acyltransferase: LMXM_23_0690, LMXM_30_1630, LMXM_30_1640.
  9-Carboxy-6-methyl-3,7-dioxononanoyl-CoA <=> 7-Carboxy-4-methyl-5-oxoheptanoyl-CoA. 9-Carboxy-6-methyl-3,7-dioxononanoyl-CoA + CoA <=> 7-Carboxy-4-methyl-5-oxoheptanoyl-CoA + Acetyl-CoA (R13483, EC 2.3.1.16). Catalysed by acetyl-CoA acyltransferase: LMXM_23_0690, LMXM_30_1630, LMXM_30_1640.

Name of this pathway: Microbial metabolism in diverse environments - Leishmania mexicana
KEGG pathway lmi01120
Class: Pathway map

## Modules complete in this genome
  Pentose phosphate pathway (Pentose phosphate cycle) (M00004)
  Pentose phosphate pathway, oxidative phase, glucose-6P => ribulose-5P (M00006)
  Pentose phosphate pathway, non-oxidative phase, fructose-6P => ribose-5P (M00007)
